One subsystem of KBase model GCF_000816085.1, a genome-scale metabolic model of Staphylococcus hyicus: 9 reactions and 7 genes.
The model file names no subsystems; reactions are grouped by the subsystem or pathway that their identifiers have in BiGG, VMH, KEGG or MetaCyc, so a group may be only a fragment of its pathway.

1. acetyl-CoA:3-methyl-2-oxobutanoate C-acetyltransferase (thioester-hydrolysing, carboxymethyl-forming), EC 2.3.3.13, 4.1.3.12
   H2O + Acetyl-CoA + 3-Methyl-2-oxobutanoate -> CoA + H+ + 2-Isopropylmalate  (cytosol)
   Genes: SHYC_RS03910

2. 2-Isopropylmalate hydro-lyase, EC 4.2.1.33
   2-Isopropylmalate <-> H2O + 2-Isopropylmaleate  (cytosol)
   Genes: leuD or leuC or (leuD and leuC)

3. 3-Isopropylmalate hydro-lyase, EC 4.2.1.33
   3-Isopropylmalate <-> H2O + 2-Isopropylmaleate  (cytosol)
   Genes: leuD or leuC or (leuD and leuC)

4. (S)-2-Aceto-2-hydroxybutanoate:NADP+ oxidoreductase (isomerizing), EC 1.1.1.86, 5.4.99.3
   2-Aceto-2-hydroxybutanoate <-> (R)-3-Hydroxy-3-methyl-2-oxopentanoate  (cytosol)
   Genes: ilvC

5. (R)-2,3-Dihydroxy-3-methylpentanoate:NADP+ oxidoreductase (isomerizing), EC 1.1.1.86
   NADP + 2,3-Dihydroxy-3-methylvalerate <-> NADPH + H+ + (R)-3-Hydroxy-3-methyl-2-oxopentanoate  (cytosol)
   Genes: ilvC

6. 3-Isopropylmalate:NAD+ oxidoreductase, EC 1.1.1.85
   NAD + 3-Isopropylmalate <-> NADH + H+ + 2-isopropyl-3-oxosuccinate  (cytosol)
   Genes: leuB

7. L-Isoleucine:NAD+ oxidoreductase(deaminating), EC 1.4.1.9
   H2O + NAD + L-Isoleucine <-> NADH + NH3 + H+ + 3MOP  (cytosol)
   Genes: SHYC_RS02250

8. (R)-2,3-Dihydroxy-3-methylpentanoate hydro-lyase, EC 4.2.1.9
   2,3-Dihydroxy-3-methylvalerate -> H2O + 3MOP  (cytosol)
   Genes: ilvD

9. (R)-2,3-Dihydroxy-3-methylbutanoate:NADP+ oxidoreductase (isomerizing), EC 1.1.1.86
   NADP + 2,3-Dihydroxy-isovalerate <-> NADPH + H+ + 2-Oxo-3-hydroxyisovalerate  (cytosol)
   Genes: ilvC

Genes: SHYC_RS03910, ilvC, leuD, leuC, leuB, SHYC_RS02250, ilvD

Subsystem: Valine, leucine and isoleucine biosynthesis